One subsystem of Path2Models BMID000000140915, a genome-scale metabolic model of Bacillus coagulans (strain 2-6): 6 reactions and 12 genes.
The model assigns no subsystems; reactions are grouped by the KEGG pathway of their KEGG reaction, so a group may be only a fragment of its pathway. Arrows are two-way because the pipeline did not curate directions.

reaction | equation | compartment | EC | gene rule | PMID
R07765 | H(+) + NADH(2-) + (2E)-Octadecenoyl-[acp] ⇌ Octadecanoyl-[acyl-carrier protein] + NAD(+) | intracellular | 1.3.1.93 | BCO26_0847 | -
R07764 | H2O + (2E)-Octadecenoyl-[acp] ⇌ 3-Hydroxyoctadecanoyl-[acp] | intracellular | 4.2.1.134 | BCO26_2782 | -
R07763 | H(+) + 3-Oxostearoyl-[acp] + NADPH ⇌ 3-Hydroxyoctadecanoyl-[acp] + NADP(+) | intracellular | 1.1.1.100 | BCO26_0942 or BCO26_1098 or BCO26_1203 or BCO26_1381 or BCO26_1450 | -
R07759 | H(+) + 3-oxooctadecanoyl-CoA(4-) + NADPH ⇌ 3-hydroxyoctadecanoyl-CoA(4-) + NADP(+) | intracellular | 1.1.1.-, 1.1.1.211, 1.1.1.330 | BCO26_0942 or BCO26_1098 or BCO26_1203 or BCO26_1381 or BCO26_1450 | -
R07762 | CO(2) + 3-Oxostearoyl-[acp] + holo-[acyl-carrier protein] ⇌ carboxyacetyl-[acyl-carrier protein] + palmitoyl-[acyl-carrier protein] | intracellular | 2.3.1.179, 2.3.1.199, 2.3.1.41 | BCO26_0817 | -
Palmitoyl-CoA hydrolase | H2O + palmitoyl-CoA ⇌ H(+) + palmitate + CoA | intracellular | 3.1.2.2, 3.1.2.22 | BCO26_0789 or BCO26_1923 or MetaCyc_GHC1_603_MONOMER or MetaCyc_GHC1_2093_MONOMER | -

Genes: BCO26_0847, BCO26_2782, BCO26_0817, BCO26_0942, BCO26_1098, BCO26_1203, BCO26_1381, BCO26_1450, BCO26_0789, BCO26_1923, MetaCyc_GHC1_603_MONOMER, MetaCyc_GHC1_2093_MONOMER

Subsystem: Biosynthesis of unsaturated fatty acids